A KEGG organism pathway
Organism: Bacillus sp. JS (Prokaryotes > Bacteria > Bacilli > Bacillus)
Derived from the reference map by orthology, which does not show that the pathway is active here.

## Reaction sequence 1
1. Sulfate => Adenylyl sulfate. ATP + Sulfate <=> Diphosphate + Adenylyl sulfate (R00529, EC 2.7.7.4). Catalysed by sulfate adenylyltransferase: MY9_1190, MY9_1705.
2. Adenylyl sulfate => 3'-Phosphoadenylyl sulfate. ATP + Adenylyl sulfate <=> ADP + 3'-Phosphoadenylyl sulfate (R00509, EC 2.7.1.25). Catalysed by adenylylsulfate kinase: MY9_1189, MY9_1706.
3. 3'-Phosphoadenylyl sulfate => Sulfite. Thioredoxin + 3'-Phosphoadenylyl sulfate <=> Thioredoxin disulfide + Sulfite + Adenosine 3',5'-bisphosphate (R02021, EC 1.8.4.8). Catalysed by phosphoadenosine phosphosulfate reductase: MY9_1191, MY9_1703.
4. Sulfite => Hydrogen sulfide. Hydrogen sulfide + 3 NADP+ + 3 H2O <=> Sulfite + 3 NADPH + 3 H+ (R00858, EC 1.8.1.2). Catalysed by sulfite reductase (NADPH) flavoprotein alpha-component: MY9_3390; sulfite reductase (NADPH) hemoprotein beta-component: MY9_3389.

## Further reactions
  Hydrogen sulfide => L-Cysteine. O-Acetyl-L-serine + Hydrogen sulfide <=> L-Cysteine + Acetate (R00897, EC 2.5.1.47). Catalysed by cysteine synthase: MY9_0070, MY9_3000.

The pathway described above: Sulfur cycle - Bacillus sp. JS
KEGG pathway bjs01320
Class: Pathway map

## Modules complete in this genome
  Cysteine biosynthesis, serine => cysteine (M00021)
  Assimilatory sulfate reduction, sulfate => H2S (M00176)
